Gut microbiome atlas model msp_0772: Pentose phosphate pathway
Organism: Clostridiales bacterium 1 7 47FAA  & VE202-28 (metagenomic species pangenome msp_0772)
16 reactions.
The model file names no subsystems; reactions are grouped by the subsystem or pathway that their identifiers have in BiGG, VMH, KEGG or MetaCyc, so a group may be only a fragment of its pathway.

reaction | equation | compartment | EC | gene rule | PMID
rxn00772: ATP:D-ribose 5-phosphotransferase | ATP + D-Ribose => ADP + ribose-5-phosphate | cytosol | 2.7.1.15 | - | -
rxn00770: ATP:D-ribose-5-phosphate pyrophosphotransferase | ATP + ribose-5-phosphate => AMP + PRPP | cytosol | 2.7.6.1 | - | -
rxn00778: D-Ribose 1,5-phosphomutase | Ribose 1-phosphate <=> ribose-5-phosphate | cytosol | 5.4.2.2, 5.4.2.7 | - | -
rxn01108: beta-D-Glucose:NAD+ 1-oxoreductase | NAD + beta-D-Glucose <=> NADH + H+ + Gluconolactone | cytosol | 1.1.1.47 | - | -
rxn01109: beta-D-Glucose:NADP+ 1-oxoreductase | NADP + beta-D-Glucose <=> NADPH + H+ + Gluconolactone | cytosol | 1.1.1.47 | - | -
rxn01277: D-gluconate:NADP+ oxidoreductase | NADPH + H+ + 2-Dehydro-D-gluconate => NADP + GLCN | cytosol | 1.1.1.215 | - | -
rxn01121: D-gluconate hydro-lyase | GLCN => H2O + 2-keto-3-deoxygluconate | cytosol | 4.2.1.39 | - | -
rxn01275: ATP:D-Gluconate 6-phosphotransferase | ATP + GLCN => ADP + 6-Phospho-D-gluconate | cytosol | 2.7.1.12 | - | -
rxn01115: 6-Phospho-D-gluconate:NADP+ 2-oxidoreductase (decarboxylating) | NADP + 6-Phospho-D-gluconate <=> NADPH + CO2 + D-Ribulose5-phosphate | cytosol | 1.1.1.44 | - | -
rxn01975: beta-D-Glucose-6-phosphate:NADP+ 1-oxoreductase | NADP + beta-D-Glucose 6-phosphate <=> NADPH + H+ + 6-phospho-D-glucono-1-5-lactone | cytosol | 1.1.1.49 | - | -
rxn01476: 6-Phospho-D-glucono-1,5-lactone lactonohydrolase | H2O + 6-phospho-D-glucono-1-5-lactone => H+ + 6-Phospho-D-gluconate | cytosol | 3.1.1.31 | - | -
rxn01986: 2-Deoxy-D-ribose 1-phosphate 1,5-phosphomutase | deoxyribose-1-phosphate <=> deoxyribose-5-phosphate | cytosol | 5.4.2.7 | - | -
rxn00784: 2-Deoxy-D-ribose-5-phosphate acetaldehyde-lyase | deoxyribose-5-phosphate <=> Acetaldehyde + Glyceraldehyde3-phosphate | cytosol | 4.1.2.4 | - | -
rxn01200: Sedoheptulose-7-phosphate:D-glyceraldehyde-3-phosphate | Glyceraldehyde3-phosphate + Sedoheptulose7-phosphate => ribose-5-phosphate + D-Xylulose5-phosphate | cytosol | 2.2.1.1 | - | -
rxn01987: Deoxyribokinase | ADP + deoxyribose-5-phosphate <=> ATP + Thyminose | cytosol | 2.7.1.15 | - | -
rxn08647: glycerate kinase | ATP + Glycerate => ADP + 2-Phospho-D-glycerate | cytosol | 2.7.1.31 | - | -